ModelinRefCondition_dcamp (SystemsBioinformatics/cbmpy): Riboflavin metabolism
Organism: an organism or community that the file does not name
3 reactions.
The model file names no subsystems; reactions are grouped by the subsystem or pathway that their identifiers have in BiGG, VMH, KEGG or MetaCyc, so a group may be only a fragment of its pathway.

1. acid phosphatase (FMN), EC 3.1.3.102, 3.1.3.2
   H2O + FMN -> Phosphate + Riboflavin  (cytosol)

2. GTP cyclohydrolase II
   3 H2O + GTP -> 2 H+ + Diphosphate + Formate + 2,5-Diamino-6-hydroxy-4-(5'-phosphoribosylamino)-pyrimidine  (cytosol)

3. diaminohydroxyphosphoribosylaminopyrimidine deaminase
   H+ + H2O + 2,5-Diamino-6-hydroxy-4-(5'-phosphoribosylamino)-pyrimidine -> Ammonium + 5-Amino-6-(5'-phosphoribosylamino)uracil  (cytosol)